Exchange and demand reactions in Cereibacter sphaeroides 2.4.1
Subsystem of KBase model GCF_000012905.2, a genome-scale metabolic model of Cereibacter sphaeroides 2.4.1. It holds 102 reactions.

Boundary reactions, extracellular space, leaves the system: Gly-Gln; Menaquinone 8; Amylotriose; BET; Gly-Cys; L-Aspartate; Cytosine; D-Mannitol; Ubiquinone-8; L-methionine R-oxide; Gly-Met; Taurine; Spermidine; Maltohexaose; gly-asp-L; Vitamin B12; N-Acetyl-D-glucosamine; Fumarate; Gly-Phe; Ornithine; Thyminose; Glycerol-3-phosphate; Thiamin; D-Methionine; Sorbitol; Hg2+; Sucrose; Maltose; 2-Demethylmenaquinol 8; Ala-His; Uracil; Ursin; Cys-Gly; H2S2O3; Menaquinol 8; Ala-Gln; L-Valine; Cd2+; BIOT; Cbl; L-alanylglycine; Ala-Leu; L-Methionine S-oxide; L-Glutamate; GLUM; L-Histidine; L-Arabinose; Pb; L-Methionine; Allantoin; CO2; Succinate; Vitamin B12r; L-Arginine; Gly-Tyr; ala-L-asp-L; Gly-Leu; ala-L-glu-L; Nitrate; Ferrichrome; gly-glu-L; met-L-ala-L; Xylose; L-Leucine; Ubiquinol-8; 4-Hydroxy-benzylalcohol; D-Ribose; gly-pro-L; PPi; Putrescine; TRHL; L-Proline; Salicin; L-Isoleucine; Dulcose; D-Mannose; Choline; ala-L-Thr-L; gly-asn-L; Citrate; D-Fructose; 2-Demethylmenaquinone 8.

Boundary reactions, extracellular space, both ways: Fe2+; Ca2+; O2; H+; Sulfate; Mn2+; Cl-; fe3; K+; Co2+; Phosphate; Cu2+; Zn2+; Mg; D-Glucose; NH3; Na+; H2O.

Boundary reactions, cytosol, leaves the system: Biomass; glycogen(n-1).